Organism: Saccharomyces cerevisiae S288C
Source: YMDB

## Reactions of these enzymes among the pathway's metabolites
1. PA(14:0/16:0) + Hydrogen Ion + Cytidine triphosphate => Pyrophosphate + CDP-DG(14:0/16:0); enzyme: Phosphatidate cytidylyltransferase (CDS1), Phosphatidate cytidylyltransferase, mitochondrial (TAM41)
2. CDP-DG(14:0/16:0) + Glycerol 3-phosphate => PGP(14:0/16:0) + Hydrogen Ion + Cytidine monophosphate; enzyme: CDP-diacylglycerol--glycerol-3-phosphate 3-phosphatidyltransferase (PGS1)
3. PGP(14:0/16:0) + Water => Phosphate + PG(14:0/16:0); enzyme: Phosphatidylglycerophosphatase GEP4, mitochondrial (GEP4)
4. PG(14:0/16:0) + CDP-DG(16:0/16:0) => Cytidine monophosphate + Hydrogen Ion + CL(14:0/16:0/20:0/22:1(11Z)); enzyme: Cardiolipin synthase (CRD1)
5. CL(14:0/16:0/20:0/22:1(11Z)) => 1-MLCL(0:0/14:0/16:0/20:0); enzyme: Cld1p (N1P9W4)
6. 2-MLCL(14:0/16:0/20:0/0:0) => CL(14:0/16:0/20:0/22:1(11Z)); enzyme: Taz1p (N1NWI7)

## Proteins
Probable 1-acyl-sn-glycerol-3-phosphate acyltransferase (SLC1, YDL052C, P33333); Glycerol-3-phosphate O-acyltransferase 1 (GPT1, YBL011W, P32784); Glycerol-3-phosphate O-acyltransferase 2 (GPT2, YKR067W, P36148); Lysophospholipid acyltransferase (ALE1, YOR175C, Q08548); CDP-diacylglycerol--glycerol-3-phosphate 3-phosphatidyltransferase (PGS1, YCL004W, P25578); Phosphatidate cytidylyltransferase (CDS1, YBR029C, P38221); Cardiolipin synthase (CRD1, YDL142C, Q07560); Lipase 5 (TGL5, YOR081C, Q12043); Lipase 4 (TGL4, YKR089C, P36165); Phosphatidylglycerophosphatase GEP4, mitochondrial (GEP4, YHR100C, P38812); Taz1p (N1NWI7); Cld1p (N1P9W4); Mitochondrial distribution and morphology protein 35 (MDM35, YKL053C-A, O60200); Mitochondrial distribution and morphology protein 10 (MDM10, YAL010C, P18409); Maintenance of mitochondrial morphology protein 1 (MMM1, YLL006W, P41800); Mitochondrial distribution and morphology protein 34 (MDM34, YGL219C, P53083); Phosphatidate cytidylyltransferase, mitochondrial (TAM41, YGR046W, P53230); Protein UPS1, mitochondrial (UPS1, YLR193C, Q05776); Lysophosphatidic acid:oleoyl-CoA acyltransferase 1 (LOA1, YPR139C, Q06508); Mitochondrial distribution and morphology protein 12 (MDM12, YOL009C, Q92328)

## Metabolites
Coenzyme A; Glycerol 3-phosphate; Pyrophosphate; LPA(16:0/0:0); Cytidine triphosphate; Palmityl-CoA; Dihydroxyacetone phosphate; Cytidine monophosphate; NADPH; NADP; hexadec-2-enoyl-CoA; palmitoyl-CoA; hydron; water; phosphate; PA(16:0/16:1(9Z)); CL(14:0/16:0/20:0/22:1(11Z)); 1-MLCL(0:0/14:0/16:0/20:0); 2-MLCL(14:0/16:0/20:0/0:0); CDP-DG(14:0/16:0); CDP-DG(16:0/16:0); PA(14:0/16:0); PGP(14:0/16:0); PG(14:0/16:0); Glycerone phosphate

Pathway: Cardiolipin Biosynthesis CL(14:0/16:0/20:0/22:1(11Z)) (PW009046)